Gut microbiome atlas model msp_1217: Folate biosynthesis
Organism: Eggerthella sp. CAG:1427 (metagenomic species pangenome msp_1217)
11 reactions.
The model file names no subsystems; reactions are grouped by the subsystem or pathway that their identifiers have in BiGG, VMH, KEGG or MetaCyc, so a group may be only a fragment of its pathway.

1. GTP 7,8-8,9-dihydrolase, EC 3.5.4.16
   H2O + GTP -> Formamidopyrimidine nucleoside triphosphate  (cytosol)

2. Formamidopyrimidine nucleoside triphosphate 7,8-8,9-dihydrolase, EC 3.5.4.16
   H2O + Formamidopyrimidine nucleoside triphosphate <-> Formate + H+ + 2,5-Diaminopyrimidine nucleoside triphosphate  (cytosol)

3. GTP 7,8-8,9-dihydrolase, EC 3.5.4.16, 6.-.-.-
   2,5-Diaminopyrimidine nucleoside triphosphate <-> 2,5-Diamino-6-(5'-triphosphoryl-3',4'-trihydroxy-2'-oxopentyl)- amino-4-oxopyrimidine  (cytosol)

4. 2-Amino-4-hydroxy-6-(erythro-1,2,3-trihydroxypropyl), EC 3.5.4.16
   2,5-Diamino-6-(5'-triphosphoryl-3',4'-trihydroxy-2'-oxopentyl)- amino-4-oxopyrimidine -> H2O + 7,8-Dihydroneopterin 3'-triphosphate  (cytosol)

5. 2-Amino-4-hydroxy-6-(erythro-1,2,3-trihydroxypropyl), EC 4.2.3.12
   7,8-Dihydroneopterin 3'-triphosphate <-> H+ + Triphosphate + 6-Pyruvoyltetrahydropterin  (cytosol)

6. Dihydroneopterin triphosphate pyrophosphatase, EC 3.6.1.-
   H2O + 7,8-Dihydroneopterin 3'-triphosphate -> PPi + Dihydroneopterin phosphate  (cytosol)

7. Tetrahydrofolate:L-glutamate gamma-ligase (ADP-forming), EC 6.3.2.17
   ATP + L-Glutamate + Tetrahydrofolate -> ADP + Phosphate + H+ + THF-L-glutamate  (cytosol)

8. 2-Amino-4-hydroxy-6-hydroxymethyl-7,8-dihydropteridine:4-, EC 2.5.1.15
   ABEE + 6-hydroxymethyl dihydropterin -> H2O + Dihydropteroate  (cytosol)

9. 7,8-dihydropteroate:L-glutamate ligase (ADP-forming), EC 6.3.2.12, 6.3.2.17
   ATP + L-Glutamate + Dihydropteroate -> ADP + Phosphate + H+ + Dihydrofolate  (cytosol)

10. ATP:2-amino-4-hydroxy-6-hydroxymethyl-7,8-dihydropteridine, EC 2.7.6.3
   ATP + 6-hydroxymethyl dihydropterin -> AMP + 2-Amino-4-hydroxy-6-hydroxymethyl-7-8-dihydropteridinediphosphate  (cytosol)

11. 2-Amino-4-hydroxy-6-hydroxymethyl-7,8-dihydropteridine-, EC 2.5.1.15
   ABEE + 2-Amino-4-hydroxy-6-hydroxymethyl-7-8-dihydropteridinediphosphate -> PPi + Dihydropteroate  (cytosol)